Path2Models BMID000000141063: Inositol phosphate metabolism
Organism: Mycoplasma capricolum subsp. capricolum (strain California kid / ATCC 27343 / NCTC 10154)
1 reaction and 1 gene.
The model assigns no subsystems; reactions are grouped by the KEGG pathway of their KEGG reaction, so a group may be only a fragment of its pathway. Arrows are two-way because the pipeline did not curate directions.

reaction | equation | compartment | EC | gene rule | PMID
MNXR5115_i: D-glyceraldehyde-3-phosphate aldose-ketose-isomerase | glycerone phosphate <-> D-glyceraldehyde 3-phosphate | intracellular | 5.3.1.1 | tpiA | -